AGORA2 Escherichia coli DEC9E: Ubiquinone and other terpenoid-quinone biosynthesis
Organism: Escherichia coli DEC9E
28 reactions and 17 genes.

1. oxidoreductase (2OMMBOX), EC 1.14.13.-
   2-Octaprenyl-3-methyl-6-methoxy-1,4-benzoquinone + NADPH + O2 -> H2O + NADP+ + 2-Octaprenyl-3-methyl-5-hydroxy-6-methoxy-1,4-benzoquinone  (cytosol)
   Genes: 868179.3.769_16.peg

2. 3-demethylubiquinone-9 3-o-methyltransferase (DMQMT2), EC 2.1.1.64
   S-Adenosyl-L-methionine + 2-Octaprenyl-3-methyl-5-hydroxy-6-methoxy-1,4-benzoquinone <-> S-Adenosyl-L-homocysteine + Ubiquinone-8  (cytosol)
   Genes: 868179.3.2959_11.peg or 868179.3.2959_11.peg

3. S-adenosylmethione,2-demthylmenaquinone methyltransferase (menaquinone 7) (AMMQT72)
   S-Adenosyl-L-homocysteine + Menaquinol 7 + NADP+ -> 2-Demethylmenaquinone 7 + S-Adenosyl-L-methionine + NADPH  (cytosol)

4. 1,4-dihydroxy-2-naphthoate polyprenyltransferase (DHNAOT7), EC 2.5.1.74
   2-Demethylmenaquinone 7 + CO2 + NADH + Diphosphate -> 1,4-Dihydroxy-2-naphthoate + all-trans-Heptaprenyl diphosphate + NAD+  (cytosol)

5. 1,4-dihydroxy-2-naphthoate octaprenyltransferase (DHNAOT)
   1,4-Dihydroxy-2-naphthoate + all-trans-Octaprenyl diphosphate -> 2-Demethylmenaquinone 8 + CO2 + H+ + Diphosphate  (cytosol)
   Genes: 868179.3.4559.peg

6. S-adenosylmethione:2-demthylmenaquinone methyltransferase (menaquinone 8) (AMMQT8r)
   2-Demethylmenaquinone 8 + S-Adenosyl-L-methionine <-> S-Adenosyl-L-homocysteine + H+ + Menaquinone 8  (cytosol)
   Genes: 868179.3.5037.peg

7. 1,4-dihydroxy-2-naphthoate octaprenyltransferase (DHNAOT4), EC 2.5.1.74
   1,4-Dihydroxy-2-naphthoate + H+ + all-trans-Octaprenyl diphosphate -> 2-Demethylmenaquinol 8 + CO2 + Diphosphate  (cytosol)

8. S-adenosylmethione:2-demthylmenaquinole methyltransferase (menaquinone 8) (AMMQLT8), EC 2.1.1.163
   2-Demethylmenaquinol 8 + S-Adenosyl-L-methionine -> S-Adenosyl-L-homocysteine + H+ + Menaquinol 8  (cytosol)

9. 3-Dimethylubiquinonol 3-methyltransferase (DMQMT), EC 2.1.1.64
   2-Octaprenyl-3-methyl-5-hydroxy-6-methoxy-1,4-benzoquinol + S-Adenosyl-L-methionine -> S-Adenosyl-L-homocysteine + H+ + Ubiquinol-8  (cytosol)

10. 2-octaprenyl-6-hydroxyphenol methylase (OHPHM), EC 2.1.1.222, 2.1.1.64
   2-Octaprenyl-6-hydroxyphenol + S-Adenosyl-L-methionine -> 2-Octaprenyl-6-methoxyphenol + S-Adenosyl-L-homocysteine + H+  (cytosol)
   Genes: 868179.3.2959_11.peg or 868179.3.2959_11.peg

11. 2-octaprenyl-6-methoxyphenol hydroxylase (2OMPHH), EC 1.14.13.-
   2-Octaprenyl-6-methoxyphenol + O2 -> 2-Octaprenyl-6-methoxy-1,4-benzoquinone + H2O  (cytosol)
   Genes: 868179.3.3775.peg

12. 2-octaprenyl-6-methoxyphenol hydroxylase (anaerobic) (OMPHHX3), EC 1.14.13.-
   2-Octaprenyl-6-methoxyphenol + 2 ATP + 3 H2O + NAD+ -> 2-Octaprenyl-6-methoxy-1,4-benzoquinol + 2 ADP + 3 H+ + NADH + 2 phosphate  (cytosol)

13. 2-Octaprenyl-6-methoxy-benzoquinol methylase (OMBZLM), EC 2.1.1.201
   2-Octaprenyl-6-methoxy-1,4-benzoquinol + S-Adenosyl-L-methionine -> 2-Octaprenyl-3-methyl-6-methoxy- 1,4-benzoquinol + S-Adenosyl-L-homocysteine + H+  (cytosol)

14. 2-Octaprenyl-3-methyl-6-methoxy-1,4-benzoquinol hydroxylase (anaerobic) (OMMBLHX3), EC 1.14.13.-
   2-Octaprenyl-3-methyl-6-methoxy- 1,4-benzoquinol + 2 ATP + 3 H2O + NAD+ -> 2-Octaprenyl-3-methyl-5-hydroxy-6-methoxy-1,4-benzoquinol + 2 ADP + 3 H+ + NADH + 2 phosphate  (cytosol)

15. Chorismate pyruvate lyase (CHRPL), EC 4.1.3.40
   chorismate -> 4-hydroxybenzoate + Pyruvate  (cytosol)
   Genes: 868179.3.1520_1.peg

16. Hydroxybenzoate octaprenyltransferase (HBZOPT), EC 2.5.1.39
   4-hydroxybenzoate + all-trans-Octaprenyl diphosphate -> 3-Octaprenyl-4-hydroxybenzoate + Diphosphate  (cytosol)
   Genes: 868179.3.1521_4.peg

17. Octaprenyl-hydroxybenzoate decarboxylase (OPHBDC), EC 4.1.1.-
   3-Octaprenyl-4-hydroxybenzoate + H+ -> 2-Octaprenylphenol + CO2  (cytosol)
   Genes: 868179.3.5045_6.peg

18. R04987 (NOPHMO), EC 1.14.13.-
   2-Octaprenylphenol + H+ + NADPH + O2 -> 2-Octaprenyl-6-hydroxyphenol + H2O + NADP+  (cytosol)
   Genes: 868179.3.3774.peg

19. 2-Octaprenylphenol hydroxylase (anaerobic) (OPHHX3)
   2-Octaprenylphenol + 2 ATP + 3 H2O + NAD+ -> 2-Octaprenyl-6-hydroxyphenol + 2 ADP + 3 H+ + NADH + 2 phosphate  (cytosol)

20. 2 succinyl 6 hydroxy 2 4 cyclohexadiene 1 carboxylate synthase (2S6HCC), EC 4.2.99.20, 2.2.1.9
   2-Oxoglutarate + H+ + Isochorismate <-> 2-Succinyl-6-hydroxy-2,4-cyclohexadiene-1-carboxylate + CO2 + Pyruvate  (cytosol)

21. O-succinylbenzoate-CoA synthase (SUCBZS), EC 4.2.1.-
   2-Succinyl-6-hydroxy-2,4-cyclohexadiene-1-carboxylate -> H2O + o-Succinylbenzoate  (cytosol)
   Genes: 868179.3.2986.peg

22. o-succinylbenzoate-CoA ligase (SUCBZL), EC 6.2.1.26
   ATP + CoA + o-Succinylbenzoate -> AMP + Diphosphate + O-Succinylbenzoyl-CoA  (cytosol)
   Genes: 868179.3.2985.peg

23. 1,4-dihydroxy-2-naphthoyl-CoA synthase (DHNAS)
   H+ + O-Succinylbenzoyl-CoA -> 1,4-Dihydroxy-2-naphthoyl-CoA + H2O  (cytosol)
   Genes: BE89_RS11710

24. 1,4-dihydroxy-2-naphthoyl-CoA hydrolase (NCOAH)
   1,4-Dihydroxy-2-naphthoyl-CoA + H2O -> CoA + 1,4-Dihydroxy-2-naphthoate + H+  (cytosol)
   Genes: 868179.3.2223.peg

25. naphthoate synthase (NPHS), EC 4.1.3.36
   O-Succinylbenzoyl-CoA -> CoA + 1,4-Dihydroxy-2-naphthoate  (cytosol)
   Genes: 868179.3.2987.peg

26. isochorismate synthase (ICHORS), EC 5.4.99.6
   chorismate <-> Isochorismate  (cytosol)
   Genes: 868179.3.2990.peg

27. 2-succinyl-5-enolpyruvyl-6-hydroxy-3-cyclohexene-1-carboxylic-acid synthase (SEPHCHS), EC 2.2.1.9
   2-Oxoglutarate + H+ + Isochorismate -> 2-Succinyl-5-enolpyruvyl-6-hydroxy-3-cyclohexene-1-carboxylate + CO2  (cytosol)
   Genes: 868179.3.2989.peg

28. 2-succinyl-6-hydroxy-2,4-cyclohexadiene-1-carboxylate synthase (SHCHCS3), EC 4.2.99.20
   2-Succinyl-5-enolpyruvyl-6-hydroxy-3-cyclohexene-1-carboxylate -> 2-Succinyl-6-hydroxy-2,4-cyclohexadiene-1-carboxylate + Pyruvate  (cytosol)
   Genes: 868179.3.2988.peg